De Novo Triacylglycerol Biosynthesis TG(10:0/18:0/21:0) (SMP0158580)

Organism: Bos taurus
Category: Metabolite Pathway / Metabolic
Propagated by homology from SMP0026718

Description
A triglyceride (TG, triacylglycerol, TAG, or triacylglyceride) is an ester derived from glycerol and three fatty acids. Triglycerides are the main constituents of body fat in humans and other animals, as well as vegetable fat. They are also present in the blood to enable the bidirectional transference of adipose fat and blood glucose from the liver, and are a major component of human skin oils. (Wikipedia) De novo biosynthesis of triglycerides is also known as the phosphatidic acid pathway, and it is mainly associated with the liver and adipose tissue. All membrane-localized enzymes are coloured dark green in the image. First, dihydroxyacetone phosphate (or glycerone phosphate) from glycolysis is used by the cytosolic enzyme glycerol-3-phosphate dehydrogenase [NAD(+)] to synthesize sn-glycerol 3-phosphate. Second, the mitochondrial outer membrane enzyme glycerol-3-phosphate acyltransferase esterifies an acyl-group to the sn-1 position of sn-glycerol 3-phosphate to form 1-acyl-sn-glycerol 3-phosphate (lysophosphatidic acid or LPA). The next three steps are localized to the endoplasmic reticulum membrane. The enzyme 1-acyl-sn-glycerol-3-phosphate acyltransferase converts LPA into phosphatidic acid (1,2-diacyl-sn-glycerol 3-phosphate) by esterifying an acyl-group to the sn-2 position of the glycerol backbone. Next, magnesium-dependent phosphatidate phosphatase catalyzes the conversion of phosphatidic acid into diacylglycerol. Last, the enzyme diacylglycerol O-acyltransferase synthesizes triacylglycerol from diacylglycerol and a fatty acyl-CoA.

Reactions among these elements
1. Dihydroxyacetone phosphate + NADH => Glycerol 3-phosphate + NAD; catalyst: Glycerol-3-phosphate dehydrogenase [NAD(+)], cytoplasmic (GPD1)
2. Decanoyl-CoA + Glycerol 3-phosphate => Coenzyme A + LysoPA(10:0/0:0); catalyst: Glycerol-3-phosphate acyltransferase (GNPAT), glycerol-3-phosphate acyltransferase
3. LysoPA(10:0/0:0) + Stearoyl-CoA => Coenzyme A + PA(10:0/18:0); catalyst: 1-Acyl-sn-glycerol-3-phosphate acyltransferase (AGPAT1)
4. PA(10:0/18:0) + Water => DG(10:0/18:0/0:0) + Phosphate; catalyst: Phosphatidate phosphatase
5. DG(10:0/18:0/0:0) + Heneicosanoyl-CoA => TG(10:0/18:0/21:0) + Coenzyme A; catalyst: Diacylglycerol O-acyltransferase

Proteins
Glycerol-3-phosphate dehydrogenase [NAD(+)], cytoplasmic (GPD1, Q5EA88)

Metabolites
Coenzyme A; Decanoyl-CoA; DG(10:0/18:0/0:0); Dihydroxyacetone phosphate; Glycerol 3-phosphate; Heneicosanoyl-CoA; Hydrogen Ion; LysoPA(10:0/0:0); NAD; NADH; PA(10:0/18:0); Phosphate; Stearoyl-CoA; TG(10:0/18:0/21:0); Water

References
PMID 16305752, PMID 16276094, PMID 11860120, PMID 19393038, PMID 11827942, PMID 12077321